NL_bin_18_pep (JianfengLiu1/Biohydrogen_GEMs_iMeta): Transport
Organism: an organism or community that the file does not name
92 reactions and 45 genes.
The model file names no subsystems; reactions are grouped by the subsystem or pathway that their identifiers have in BiGG, VMH, KEGG or MetaCyc, so a group may be only a fragment of its pathway.

1. 2 Phosphoglycolate transport inout via proton symport (2PGLYCt6)
   2-Phosphoglycolate [extracellular space] + H+ [extracellular space] <=> 2-Phosphoglycolate [cytosol] + H+ [cytosol]
   MetaNetX MNXR94822

2. MNXR68734 (4HBAt)
   4-Hydroxy-benzyl alcohol [extracellular space] <=> 4-Hydroxy-benzyl alcohol [cytosol]

3. 5-Dehydro-D-gluconate transport (transport mechanism unknown - evidence from biolog data) (5DGLCN_Et)
   5-Dehydro-D-gluconate [extracellular space] <=> 5-Dehydro-D-gluconate [cytosol]

4. Dipeptide transport via ABC system ala-gln (ALAGLNtr)
   Ala-Gln [extracellular space] + ATP [cytosol] + H2O [cytosol] => ADP [cytosol] + Ala-Gln [cytosol] + H+ [cytosol] + Phosphate [cytosol]

5. Dipeptide transport via ABC system ala-gly (ALAGLYtr)
   L-alanylglycine [extracellular space] + ATP [cytosol] + H2O [cytosol] => ADP [cytosol] + L-alanylglycine [cytosol] + H+ [cytosol] + Phosphate [cytosol]

6. Dipeptide transport via ABC system ala-his (ALAHIStr)
   Ala-His [extracellular space] + ATP [cytosol] + H2O [cytosol] => ADP [cytosol] + Ala-His [cytosol] + H+ [cytosol] + Phosphate [cytosol]

7. Dipeptide transport via ABC system ala-leu (ALALEUt)
   Ala-Leu [extracellular space] + ATP [cytosol] + H2O [cytosol] => ADP [cytosol] + Ala-Leu [cytosol] + H+ [cytosol] + Phosphate [cytosol]

8. Dipeptide transport via ABC system ala-thr (ALATHRtr)
   Ala-L-Thr-L [extracellular space] + ATP [cytosol] + H2O [cytosol] => ADP [cytosol] + Ala-L-Thr-L [cytosol] + H+ [cytosol] + Phosphate [cytosol]

9. L-alanine transport via ABC system (ALAabc)
   L-Alanine [extracellular space] + ATP [cytosol] + H2O [cytosol] => ADP [cytosol] + L-Alanine [cytosol] + H+ [cytosol] + Phosphate [cytosol]
   Genes: NL_bin_18_GM000511 or NL_bin_18_GM001277 or (NL_bin_18_GM000083 and NL_bin_18_GM000634 and NL_bin_18_GM001284 and NL_bin_18_GM001285 and NL_bin_18_GM001286)
   MetaNetX MNXR95703

10. L-aspartate transport via ABC system (ASPabc), EC 3.6.3.21
   L-Aspartate [extracellular space] + ATP [cytosol] + H2O [cytosol] => ADP [cytosol] + L-Aspartate [cytosol] + H+ [cytosol] + Phosphate [cytosol]
   Genes: NL_bin_18_GM000511 or NL_bin_18_GM001277 or (NL_bin_18_GM001278 and NL_bin_18_GM001308)
   Rhea 29039, 29040; MetaNetX MNXR96103

11. L aspartate reversible transport via proton symport (ASPt2r)
   L-Aspartate [extracellular space] + H+ [extracellular space] => L-Aspartate [cytosol] + H+ [cytosol]
   Genes: NL_bin_18_GM000910
   MetaNetX MNXR96106

12. Biotin ABC transporter (BTNt)
   ATP [cytosol] + Biotin [extracellular space] + H2O [cytosol] => ADP [cytosol] + Biotin [cytosol] + H+ [cytosol] + Phosphate [cytosol]
   Genes: NL_bin_18_GM001441

13. Cadmium transport out via ABC system (CD2abc1), EC 3.6.3.3, 3.6.3.46
   ATP [cytosol] + Cadmium [cytosol] + H2O [cytosol] => ADP [cytosol] + Cadmium [extracellular space] + H+ [cytosol] + Phosphate [cytosol]
   Genes: NL_bin_18_GM001182
   Rhea 12132, 12133; MetaNetX MNXR96495

14. L-cysteine transport via ABC system (CYSabc), EC 3.6.3.21
   ATP [cytosol] + L-Cysteine [extracellular space] + H2O [cytosol] => ADP [cytosol] + L-Cysteine [cytosol] + H+ [cytosol] + Phosphate [cytosol]
   Genes: NL_bin_18_GM000511 or NL_bin_18_GM001277
   Rhea 29783, 29784; MetaNetX MNXR97025

15. Major Facilitator(MFS) TCDB:2.A.1.14.6 (Clt)
   Chloride [extracellular space] <=> Chloride [cytosol]
   Rhea 29823, 29824; MetaNetX MNXR96797

16. Dodecanoate transport via proton symport (DDCAt2pp)
   Dodecanoate (n-C12:0) [periplasm] + H+ [periplasm] => Dodecanoate (n-C12:0) [cytosol] + H+ [cytosol]
   Genes: NL_bin_18_GM001324
   MetaNetX MNXR97210

17. Dipeptide transport via ABC system  ala asp (DIPEPabc1)
   Ala L asp L [extracellular space] + ATP [cytosol] + H2O [cytosol] => ADP [cytosol] + Ala L asp L [cytosol] + H+ [cytosol] + Phosphate [cytosol]
   Rhea 37263, 37264; MetaNetX MNXR97467

18. Dipeptide transport via ABC system  gly glu (DIPEPabc10)
   ATP [cytosol] + Gly glu L [extracellular space] + H2O [cytosol] => ADP [cytosol] + Gly glu L [cytosol] + H+ [cytosol] + Phosphate [cytosol]
   MetaNetX MNXR97468

19. Dipeptide transport via ABC system  met ala (DIPEPabc12)
   ATP [cytosol] + H2O [cytosol] + Met L ala L C8H16N2O3S [extracellular space] => ADP [cytosol] + H+ [cytosol] + Met L ala L C8H16N2O3S [cytosol] + Phosphate [cytosol]
   MetaNetX MNXR97470

20. Dipeptide transport via ABC system  gly asp (DIPEPabc13)
   ATP [cytosol] + Gly asp L [extracellular space] + H2O [cytosol] => ADP [cytosol] + Gly asp L [cytosol] + H+ [cytosol] + Phosphate [cytosol]
   MetaNetX MNXR142734

21. Dipeptide transport via ABC system  gly pro L (DIPEPabc14)
   ATP [cytosol] + Gly pro L C7H12N2O3 [extracellular space] + H2O [cytosol] => ADP [cytosol] + Gly pro L C7H12N2O3 [cytosol] + H+ [cytosol] + Phosphate [cytosol]
   MetaNetX MNXR97472

22. Dipeptide transport via ABC system  ala glu (DIPEPabc3)
   Ala L glu L [extracellular space] + ATP [cytosol] + H2O [cytosol] => ADP [cytosol] + Ala L glu L [cytosol] + H+ [cytosol] + Phosphate [cytosol]
   MetaNetX MNXR97474

23. Dipeptide transport via ABC system  gly asn (DIPEPabc8)
   ATP [cytosol] + Gly asn L [extracellular space] + H2O [cytosol] => ADP [cytosol] + Gly asn L [cytosol] + H+ [cytosol] + Phosphate [cytosol]
   MetaNetX MNXR97479

24. S-methyl-5-thio-D-ribose 1-phosphate transport via diffusion (DRU1Ptex)
   5-Methylthio-5-deoxy-D-ribulose 1-phosphate [cytosol] => 5-Methylthio-5-deoxy-D-ribulose 1-phosphate [extracellular space]

25. Ethanesulfonate transport via ABC system (ETHSabc)
   ATP [cytosol] + Ethanesulfonate [extracellular space] + H2O [cytosol] => ADP [cytosol] + Ethanesulfonate [cytosol] + H+ [cytosol] + Phosphate [cytosol]
   Genes: NL_bin_18_GM000517 and NL_bin_18_GM000518
   MetaNetX MNXR97977

26. Iron (III) transport via ABC system (FE3abc), EC 3.6.3.30
   ATP [cytosol] + Iron (Fe3+) [extracellular space] + H2O [cytosol] => ADP [cytosol] + Iron (Fe3+) [cytosol] + H+ [cytosol] + Phosphate [cytosol]
   Genes: NL_bin_18_GM000658 or NL_bin_18_GM000895
   Rhea 12332, 12333; MetaNetX MNXR99525

27. FEexchange
   Iron (Fe3+) [extracellular space] <=> Iron (Fe3+) [cytosol]

28. D-glucose transport via ABC system (GLCabc), EC 3.6.3.17
   ATP [cytosol] + D-Glucose [extracellular space] + H2O [cytosol] => ADP [cytosol] + D-Glucose [cytosol] + H+ [cytosol] + Phosphate [cytosol]
   Genes: NL_bin_18_GM000658
   MetaNetX MNXR100236

29. L-glutamine transport via ABC system (GLNabc), EC 3.6.3.21
   ATP [cytosol] + L-Glutamine [extracellular space] + H2O [cytosol] => ADP [cytosol] + L-Glutamine [cytosol] + H+ [cytosol] + Phosphate [cytosol]
   Genes: NL_bin_18_GM000511 or NL_bin_18_GM001277 or NL_bin_18_GM001278
   Rhea 29895, 29896; MetaNetX MNXR100258

30. L-glutamate transport via ABC system (GLUabc), EC 3.6.3.21
   ATP [cytosol] + L-Glutamate [extracellular space] + H2O [cytosol] => ADP [cytosol] + L-Glutamate [cytosol] + H+ [cytosol] + Phosphate [cytosol]
   Genes: NL_bin_18_GM000511 or NL_bin_18_GM001277 or (NL_bin_18_GM001278 and NL_bin_18_GM001308)
   Rhea 29035, 29036; MetaNetX MNXR100299

31. L glutamate transport via proton symport  reversible (GLUt2r)
   L-Glutamate [extracellular space] + H+ [extracellular space] => L-Glutamate [cytosol] + H+ [cytosol]
   Genes: NL_bin_18_GM000910
   MetaNetX MNXR100300

32. Na+/glutamate symport (GLUt4)
   L-Glutamate [extracellular space] + Sodium [extracellular space] => L-Glutamate [cytosol] + Sodium [cytosol]
   Genes: NL_bin_18_GM000910
   Rhea 29031, 29032; MetaNetX MNXR100285

33. Glycine betaine transport via ABC system (GLYBabc)
   ATP [cytosol] + Glycine betaine [extracellular space] + H2O [cytosol] => ADP [cytosol] + Glycine betaine [cytosol] + H+ [cytosol] + Phosphate [cytosol]
   Genes: NL_bin_18_GM000653 or NL_bin_18_GM001265 or (NL_bin_18_GM001265 and NL_bin_18_GM001266)
   Rhea 32783, 32784; MetaNetX MNXR100314

34. Gly-Cys ABC transporters (GLYCYSabc)
   ATP [cytosol] + Gly-Cys [extracellular space] + H2O [cytosol] => ADP [cytosol] + Gly-Cys [cytosol] + Phosphate [cytosol]

35. Dipeptide transport via ABC system gly-gln (GLYGLNtr)
   ATP [cytosol] + Gly-Gln [extracellular space] + H2O [cytosol] => ADP [cytosol] + Gly-Gln [cytosol] + H+ [cytosol] + Phosphate [cytosol]

36. Tripeptide transport (GLYGLYGLNtr)
   ATP [cytosol] + Glycine-glycine-glutamine tripeptide [extracellular space] + H2O [cytosol] => ADP [cytosol] + Glycine-glycine-glutamine tripeptide [cytosol] + H+ [cytosol] + Phosphate [cytosol]

37. Gly-Leu ABC transporters (GLYLEUtr)
   ATP [cytosol] + Gly-Leu [extracellular space] + H2O [cytosol] => ADP [cytosol] + Gly-Leu [cytosol] + Phosphate [cytosol]

38. Dipeptide transport via ABC system gly-met (GLYMETtr)
   ATP [cytosol] + Gly-Met [extracellular space] + H2O [cytosol] => ADP [cytosol] + Gly-Met [cytosol] + H+ [cytosol] + Phosphate [cytosol]

39. Gly-Phe ABC transporters (GLYPHEtr)
   ATP [cytosol] + Gly-Phe [extracellular space] + H2O [cytosol] => ADP [cytosol] + Gly-Phe [cytosol] + Phosphate [cytosol]

40. Gly-Try ABC transporters (GLYTYRabc)
   ATP [cytosol] + Gly-Tyr [extracellular space] + H2O [cytosol] => ADP [cytosol] + Gly-Tyr [cytosol] + Phosphate [cytosol]

41. Glutathione transport (GTHRDt2_1)
   ATP [cytosol] + Reduced glutathione [extracellular space] + H2O [cytosol] => ADP [cytosol] + Reduced glutathione [cytosol] + H+ [cytosol] + Phosphate [cytosol]
   Genes: NL_bin_18_GM001278

42. H2s transport (diffusion) (H2St1)
   Hydrogen sulfide [cytosol] <=> Hydrogen sulfide [extracellular space]
   Genes: none (spontaneous)
   MetaNetX MNXR100494

43. L-histidine transport via ABC system (HISabc), EC 3.6.3.21
   ATP [cytosol] + H2O [cytosol] + L-Histidine [extracellular space] => ADP [cytosol] + H+ [cytosol] + L-Histidine [cytosol] + Phosphate [cytosol]
   Genes: NL_bin_18_GM000511 or NL_bin_18_GM001277
   Rhea 29891, 29892; MetaNetX MNXR100644

44. Hydroxymethl pyrimidine phosphate ABC transport (HMPPtr)
   4-Amino-5-hydroxymethyl-2-methylpyrimidine [extracellular space] + ATP [cytosol] + H2O [cytosol] => 4-Amino-5-hydroxymethyl-2-methylpyrimidine [cytosol] + ADP [cytosol] + H+ [cytosol] + Phosphate [cytosol]
   Genes: NL_bin_18_GM001441

45. Na+/succinate symporter (HMR_9610)
   Sodium [extracellular space] + Succinate [extracellular space] => Sodium [cytosol] + Succinate [cytosol]
   Genes: NL_bin_18_GM000158

46. L-isoleucine transport via ABC system (ILEabc)
   ATP [cytosol] + H2O [cytosol] + L-Isoleucine [extracellular space] => ADP [cytosol] + H+ [cytosol] + L-Isoleucine [cytosol] + Phosphate [cytosol]
   Genes: NL_bin_18_GM000511 or NL_bin_18_GM001277 or (NL_bin_18_GM000083 and NL_bin_18_GM000634 and NL_bin_18_GM001284 and NL_bin_18_GM001285 and NL_bin_18_GM001286)
   Rhea 29819, 29820; MetaNetX MNXR100821

47. L isoleucine reversible transport via proton symport (ILEt2r)
   H+ [extracellular space] + L-Isoleucine [extracellular space] => H+ [cytosol] + L-Isoleucine [cytosol]
   Genes: NL_bin_18_GM000694 and NL_bin_18_GM000695
   MetaNetX MNXR100822

48. Potassium transport via uniport (facilitated diffusion) (Kt1)
   Potassium [extracellular space] <=> Potassium [cytosol]
   Genes: NL_bin_18_GM000585
   Rhea 29463, 29464; MetaNetX MNXR100950

49. L-leucine transport via ABC system (LEUabc)
   ATP [cytosol] + H2O [cytosol] + L-Leucine [extracellular space] => ADP [cytosol] + H+ [cytosol] + L-Leucine [cytosol] + Phosphate [cytosol]
   Genes: NL_bin_18_GM000511 or NL_bin_18_GM001277 or (NL_bin_18_GM000083 and NL_bin_18_GM000634 and NL_bin_18_GM001284 and NL_bin_18_GM001285 and NL_bin_18_GM001286)
   Rhea 29807, 29808; MetaNetX MNXR101054

50. L leucine reversible transport via proton symport (LEUt2r)
   H+ [extracellular space] + L-Leucine [extracellular space] => H+ [cytosol] + L-Leucine [cytosol]
   Genes: NL_bin_18_GM000694 and NL_bin_18_GM000695
   MetaNetX MNXR101055

51. Tripeptide transport (LYSGLUGLYtr)
   ATP [cytosol] + H2O [cytosol] + Lysine-glutamine-glycine tripeptide [extracellular space] => ADP [cytosol] + H+ [cytosol] + Lysine-glutamine-glycine tripeptide [cytosol] + Phosphate [cytosol]

52. Malate HNa lactate antiporter (MALt10)
   2 H+ [extracellular space] + L-Lactate [cytosol] + L-Malate [extracellular space] + Sodium [cytosol] => 2 H+ [cytosol] + L-Lactate [extracellular space] + L-Malate [cytosol] + Sodium [extracellular space]
   MetaNetX MNXR101369

53. Namalate symporter (MALt4)
   L-Malate [extracellular space] + Sodium [extracellular space] => L-Malate [cytosol] + Sodium [cytosol]
   Genes: NL_bin_18_GM000158
   MetaNetX MNXR101368

54. Na+/malate symporter (MALt5)
   L-Malate [extracellular space] + Sodium [extracellular space] => L-Malate [periplasm] + Sodium [periplasm]
   Genes: NL_bin_18_GM001229
   MetaNetX MNXR101368

55. D-methionine transport via ABC system (METDabc)
   ATP [cytosol] + H2O [cytosol] + D-Methionine [extracellular space] => ADP [cytosol] + H+ [cytosol] + D-Methionine [cytosol] + Phosphate [cytosol]
   Genes: NL_bin_18_GM000392 or NL_bin_18_GM000653 or NL_bin_18_GM000729 or (NL_bin_18_GM000391 and NL_bin_18_GM000653)
   Rhea 29767, 29768; MetaNetX MNXR101472

56. L methionine S oxide transport via ABC system (METSabc)
   ATP [cytosol] + H2O [cytosol] + L Methionine S oxide [extracellular space] => ADP [cytosol] + H+ [cytosol] + L Methionine S oxide [cytosol] + Phosphate [cytosol]
   Genes: NL_bin_18_GM000392
   MetaNetX MNXR101482

57. L-methionine transport via ABC system (METabc)
   ATP [cytosol] + H2O [cytosol] + L-Methionine [extracellular space] => ADP [cytosol] + H+ [cytosol] + L-Methionine [cytosol] + Phosphate [cytosol]
   Genes: NL_bin_18_GM000391 or NL_bin_18_GM000392 or NL_bin_18_GM000511 or NL_bin_18_GM000653 or NL_bin_18_GM001277 or (NL_bin_18_GM000391 and NL_bin_18_GM000653)
   Rhea 29779, 29780; MetaNetX MNXR101489

58. Na+/fumarate symporter (MFUMt8)
   Fumarate [extracellular space] + Sodium [extracellular space] => Fumarate [cytosol] + Sodium [cytosol]
   Genes: NL_bin_18_GM000158

59. Magnesium transport in/out via permease (no H+) (MGt5)
   Magnesium [cytosol] <=> Magnesium [extracellular space]
   Genes: NL_bin_18_GM000104 or NL_bin_18_GM000296
   Rhea 29827, 29828; MetaNetX MNXR101507

60. Manganese transport via ABC system (MNabc), EC 3.6.3.35
   ATP [cytosol] + H2O [cytosol] + Manganese [extracellular space] => ADP [cytosol] + H+ [cytosol] + Manganese [cytosol] + Phosphate [cytosol]
   Genes: NL_bin_18_GM000765 or (NL_bin_18_GM000961 and NL_bin_18_GM000962 and NL_bin_18_GM000963)
   Rhea 17365, 17366; MetaNetX MNXR101680

61. Methanesulfonate transport via ABC system (MSO3abc)
   ATP [cytosol] + H2O [cytosol] + Methanesulfonate [extracellular space] => ADP [cytosol] + H+ [cytosol] + Methanesulfonate [cytosol] + Phosphate [cytosol]
   Genes: NL_bin_18_GM000517 and NL_bin_18_GM000518
   MetaNetX MNXR101741

62. Phosphate transport via ABC system (PIabc), EC 3.6.3.27
   ATP [cytosol] + H2O [cytosol] + Phosphate [extracellular space] => ADP [cytosol] + H+ [cytosol] + 2 Phosphate [cytosol]
   Genes: NL_bin_18_GM001010 or NL_bin_18_GM001451 or (NL_bin_18_GM001010 and NL_bin_18_GM001449 and NL_bin_18_GM001451)
   Rhea 24440, 24441; MetaNetX MNXR102870

63. Propanoyl phosphate transport (transport mechanism unknown - evidence from biolog data) (PPAP_Et)
   Propanoyl phosphate [extracellular space] <=> Propanoyl phosphate [cytosol]

64. Diphosphate transport in via ABC system (PPIabc)
   ATP [cytosol] + H2O [cytosol] + Diphosphate [extracellular space] => ADP [cytosol] + H+ [cytosol] + Phosphate [cytosol] + Diphosphate [cytosol]
   Genes: NL_bin_18_GM001010
   MetaNetX MNXR103111

65. Tripeptide Opp3 transport (PROHISGLUtr)
   ATP [cytosol] + H2O [cytosol] + Proline-histidine-glutamine tripeptide [extracellular space] => ADP [cytosol] + H+ [cytosol] + Phosphate [cytosol] + Proline-histidine-glutamine tripeptide [cytosol]

66. L-proline transport via ABC system (PROabc)
   ATP [cytosol] + H2O [cytosol] + L-Proline [extracellular space] => ADP [cytosol] + H+ [cytosol] + Phosphate [cytosol] + L-Proline [cytosol]
   Genes: NL_bin_18_GM000511 or NL_bin_18_GM001265 or NL_bin_18_GM001277 or (NL_bin_18_GM001265 and NL_bin_18_GM001266)
   Rhea 29815, 29816; MetaNetX MNXR103210

67. Putrescine transport via ABC system (PTRCabc), EC 3.6.3.31
   ATP [cytosol] + H2O [cytosol] + Putrescine [extracellular space] => ADP [cytosol] + H+ [cytosol] + Phosphate [cytosol] + Putrescine [cytosol]
   Genes: NL_bin_18_GM000658
   Rhea 29995, 29996; MetaNetX MNXR103338

68. Riboflavin transport in via proton symport (RIBFLVt2)
   H+ [extracellular space] + Riboflavin C17H20N4O6 [extracellular space] => H+ [cytosol] + Riboflavin C17H20N4O6 [cytosol]
   Genes: NL_bin_18_GM001441
   MetaNetX MNXR104030

69. D-ribose transport via ABC system (RIBabc), EC 3.6.3.17
   ATP [cytosol] + H2O [cytosol] + D-Ribose [extracellular space] => ADP [cytosol] + H+ [cytosol] + Phosphate [cytosol] + D-Ribose [cytosol]
   Genes: NL_bin_18_GM000658 or NL_bin_18_GM000782
   Rhea 29903, 29904; MetaNetX MNXR104034

70. Tripeptide transport (SERGLUGLNtr)
   ATP [cytosol] + H2O [cytosol] + Serine-glutamine-glycine tripeptide [extracellular space] => ADP [cytosol] + H+ [cytosol] + Phosphate [cytosol] + Serine-glutamine-glycine tripeptide [cytosol]

71. Spermidine transport via ABC system (SPMDabc), EC 3.6.3.31
   ATP [cytosol] + H2O [cytosol] + Spermidine [extracellular space] => ADP [cytosol] + H+ [cytosol] + Phosphate [cytosol] + Spermidine [cytosol]
   Genes: NL_bin_18_GM000658
   Rhea 29999, 30000; MetaNetX MNXR104494

72. Sulfate transport via ABC system (SULabc), EC 3.6.3.25
   ATP [cytosol] + H2O [cytosol] + Sulfate [extracellular space] => ADP [cytosol] + H+ [cytosol] + Phosphate [cytosol] + Sulfate [cytosol]
   Genes: NL_bin_18_GM000653 or NL_bin_18_GM000658
   Rhea 10192, 10193; MetaNetX MNXR104655

73. Sulfur diffusion (St)
   Sulfur [extracellular space] <=> Sulfur [cytosol]
   Genes: none (spontaneous)
   MetaNetX MNXR138845

74. Taurine transport via ABC system (TAURabc), EC 3.6.3.36
   ATP [cytosol] + H2O [cytosol] + Taurine [extracellular space] => ADP [cytosol] + H+ [cytosol] + Phosphate [cytosol] + Taurine [cytosol]
   Genes: NL_bin_18_GM000518 or (NL_bin_18_GM000517 and NL_bin_18_GM000518)
   Rhea 14613, 14614; MetaNetX MNXR104732

75. Thiamine transport via ABC system (THMabc)
   ATP [cytosol] + H2O [cytosol] + Thiamin [extracellular space] => ADP [cytosol] + H+ [cytosol] + Phosphate [cytosol] + Thiamin [cytosol]
   Genes: NL_bin_18_GM001441
   MetaNetX MNXR138862

76. Tetradecanoate transport via proton symport (TTDCAt2pp)
   H+ [periplasm] + Tetradecanoate (n-C14:0) [periplasm] => H+ [cytosol] + Tetradecanoate (n-C14:0) [cytosol]
   Genes: NL_bin_18_GM001324
   MetaNetX MNXR104971

77. Uracil transport in via proton symport (URAt2)
   H+ [extracellular space] + Uracil [extracellular space] => H+ [cytosol] + Uracil [cytosol]
   Genes: NL_bin_18_GM000522
   Rhea 29239, 29240; MetaNetX MNXR105148

78. L-valine transport via ABC system (VALabc)
   ATP [cytosol] + H2O [cytosol] + L-Valine [extracellular space] => ADP [cytosol] + H+ [cytosol] + Phosphate [cytosol] + L-Valine [cytosol]
   Genes: NL_bin_18_GM000511 or NL_bin_18_GM001277 or (NL_bin_18_GM000083 and NL_bin_18_GM000634 and NL_bin_18_GM001284 and NL_bin_18_GM001285 and NL_bin_18_GM001286)
   Rhea 29803, 29804; MetaNetX MNXR105187

79. L valine reversible transport via proton symport (VALt2r)
   H+ [extracellular space] + L-Valine [extracellular space] => H+ [cytosol] + L-Valine [cytosol]
   Genes: NL_bin_18_GM000694 and NL_bin_18_GM000695
   MetaNetX MNXR105188

80. Zinc transport via ABC system (ZNabc), EC 3.6.3.5
   ATP [cytosol] + H2O [cytosol] + Zinc [extracellular space] => ADP [cytosol] + H+ [cytosol] + Phosphate [cytosol] + Zinc [cytosol]
   Genes: NL_bin_18_GM001182 or (NL_bin_18_GM000961 and NL_bin_18_GM000962 and NL_bin_18_GM000963)
   Rhea 29795, 29796; MetaNetX MNXR105281

81. Facilitated diffusion (r0963)
   Folate [extracellular space] => Folate [cytosol]
   Genes: NL_bin_18_GM001441
   MetaNetX MNXR105408

82. ADD_xyl
   Diphosphate [extracellular space] + H+ [extracellular space] => Diphosphate [cytosol] + H+ [cytosol]

83. PIexchange
   Phosphate [extracellular space] <=> Phosphate [cytosol]

84. D-fructose transport via PEP:Pyr PTS (FRUpts)
   D-Fructose [extracellular space] + Phosphoenolpyruvate [cytosol] => D-Fructose 1-phosphate [cytosol] + Pyruvate [cytosol]

85. Acetoin transport via ABC system (ACTNabc)
   R Acetoin [extracellular space] + ATP [cytosol] + H2O [cytosol] => R Acetoin [cytosol] + ADP [cytosol] + H+ [cytosol] + Phosphate [cytosol]
   Genes: NL_bin_18_GM000550 or NL_bin_18_GM001360
   MetaNetX MNXR95424

86. Acetoin efflux  via ABC system (ACTNabc1)
   R Acetoin [cytosol] + ATP [cytosol] + H2O [cytosol] => R Acetoin [extracellular space] + ADP [cytosol] + H+ [cytosol] + Phosphate [cytosol]
   Genes: NL_bin_18_GM000550
   MetaNetX MNXR95425

87. Citrate transport in via Ca complex (CITt14)
   Calcium [extracellular space] + Citrate [extracellular space] + H+ [extracellular space] => Calcium [cytosol] + Citrate [cytosol] + H+ [cytosol]
   MetaNetX MNXR96744

88. Citrate transport out via proton antiport (CITt3)
   Citrate [cytosol] + H+ [extracellular space] <=> Citrate [extracellular space] + H+ [cytosol]

89. Cobalt (Co+2) transport via diffusion (extracellular to cytoplasm) (COBALTt5)
   Co2+ [cytosol] <=> Co2+ [extracellular space]
   Genes: NL_bin_18_GM000104
   Rhea 28578, 28579; MetaNetX MNXR96821

90. Cobalt transport via ABC system (COabc)
   ATP [cytosol] + Co2+ [extracellular space] + H2O [cytosol] => ADP [cytosol] + Co2+ [cytosol] + H+ [cytosol] + Phosphate [cytosol]
   Genes: NL_bin_18_GM001441 or (NL_bin_18_GM000929 and NL_bin_18_GM000930 and NL_bin_18_GM000931)
   Rhea 32779, 32780; MetaNetX MNXR96862

91. Copper transport via ABC system (Cuabc), EC 3.6.3.4
   ATP [cytosol] + Copper [extracellular space] + H2O [cytosol] => ADP [cytosol] + Copper [cytosol] + H+ [cytosol] + Phosphate [cytosol]
   Genes: NL_bin_18_GM001333
   Rhea 10376, 10377; MetaNetX MNXR96952

92. Copper export via ATPase (Cut1), EC 3.6.3.4
   ATP [cytosol] + Copper [cytosol] + H2O [cytosol] => ADP [cytosol] + Copper [extracellular space] + H+ [cytosol] + Phosphate [cytosol]
   Genes: NL_bin_18_GM001333
   Rhea 10376, 10377; MetaNetX MNXR96950